Pathway: Quorum sensing - Borreliella afzelii K78
KEGG pathway bafe02024
Organism: Borreliella afzelii K78 (Prokaryotes > Bacteria > Spirochaetota > Borreliella)
The steps and any description are KEGG's general ones. This genome's genes are matched to them by orthology.
Class: Cellular Processes > Cellular community - prokaryotes

Interactions and regulation (reference wiring, genes placed by orthology)
* BAFK78_369 [luxS] is linked to R-THMF (relation type not given).

Genes
* BAFK78_369: S-Ribosylhomocysteinase family protein [K07173; EC 4.4.1.21]
* BAFK78_135: long-chain-fatty-acid CoA ligase [K01897; EC 6.2.1.3]
* BAFK78_595: long-chain-fatty-acid CoA ligase [K01897; EC 6.2.1.3]
* BAFK78_322: bacterial extracellular solute-binding s, 5 Middle family protein [K15580]
* BAFK78_323: bacterial extracellular solute-binding s, 5 Middle family protein [K15580]
* BAFK78_324: bacterial extracellular solute-binding s, 5 Middle family protein [K15580]
* BAFK78_A033: bacterial extracellular solute-binding s, 5 Middle family protein [K15580]
* BAFK78_B015: bacterial extracellular solute-binding s, 5 Middle family protein [K15580]
* oppB (BAFK78_325): oppB [K15581]
* oppC (BAFK78_326): oligopeptide ABC transporter, permease protein [K15582]
* oppD (BAFK78_327): oligopeptide ABC transporter, ATP-binding protein [K15583]
* oppF (BAFK78_328): oligopeptide ABC transporter, ATP-binding protein [K10823]
* BAFK78_760: oligopeptide ABC transporter, permease protein [K02033]
* BAFK78_440: inner membrane protein OxaA [K03217]
* secE (BAFK78_389): preprotein translocase subunit SecE [K03073]
* secG (BAFK78_053): preprotein translocase, SecG subunit [K03075]
* secY (BAFK78_499): preprotein translocase, SecY subunit [K03076]
* yajC (BAFK78_660): preprotein translocase, YajC subunit [K03210]
* secA (BAFK78_150): preprotein translocase, SecA subunit [K03070; EC 7.4.2.8]
* ftsY (BAFK78_075): signal recognition particle-docking protein FtsY [K03110]
* ffh (BAFK78_703): signal recognition particle protein [K03106; EC 3.6.5.4]
